One subsystem of bin8.mdl (vicru93/Community-scale-metabolic-modelling-in-AD), a genome-scale metabolic model of an organism or community that the file does not name: 10 reactions and 11 genes.
The model file names no subsystems; reactions are grouped by the subsystem or pathway that their identifiers have in BiGG, VMH, KEGG or MetaCyc, so a group may be only a fragment of its pathway.

1. ATP:dephospho-CoA 3'-phosphotransferase, EC 2.7.1.24
   ATP + Dephospho-CoA → ADP + CoA + H+  (cytosol)
   Genes: bin8_IDBA_re-assembly_contigs.fa_assembly.RAST.CDS.220 and bin8_IDBA_re-assembly_contigs.fa_assembly.RAST.CDS.220_mRNA

2. CoA:apo-[acyl-carrier-protein] pantetheinephosphotransferase, EC 2.7.8.-, 2.7.8.7
   CoA + apo-ACP ⇌ Adenosine 3-5-bisphosphate + ACP  (cytosol)
   Genes: bin8_IDBA_re-assembly_contigs.fa_assembly.RAST.CDS.1747 and bin8_IDBA_re-assembly_contigs.fa_assembly.RAST.CDS.1747_mRNA

3. ATP:pantothenate 4'-phosphotransferase, EC 2.7.1.33
   ATP + PAN → ADP + H+ + 4-phosphopantothenate  (cytosol)
   Genes: bin8_IDBA_re-assembly_contigs.fa_assembly.RAST.CDS.243_mRNA and bin8_IDBA_re-assembly_contigs.fa_assembly.RAST.CDS.243

4. (R)-4'-Phosphopantothenate:L-cysteine ligase, EC 6.3.2.5
   CTP + L-Cysteine + 4-phosphopantothenate → PPi + CMP + 2 H+ + (R)-4'-Phosphopantothenoyl-L-cysteine  (cytosol)
   Genes: bin8_IDBA_re-assembly_contigs.fa_assembly.RAST.CDS.90

5. N-[(R)-4'-Phosphopantothenoyl]-L-cysteine carboxy-lyase, EC 4.1.1.36
   H+ + (R)-4'-Phosphopantothenoyl-L-cysteine → CO2 + Phosphopantetheine  (cytosol)
   Genes: bin8_IDBA_re-assembly_contigs.fa_assembly.RAST.CDS.90

6. (R)-4'-Phosphopantothenate:L-cysteine ligase, EC 6.3.2.51, 6.3.2.5
   ATP + L-Cysteine + 4-phosphopantothenate → PPi + AMP + 2 H+ + (R)-4'-Phosphopantothenoyl-L-cysteine  (cytosol)
   Genes: bin8_IDBA_re-assembly_contigs.fa_assembly.RAST.CDS.90

7. ATP:pantothenate 4'-phosphotransferase, EC 2.7.1.33
   ATP + N-Pantothenoylcysteine → ADP + H+ + (R)-4'-Phosphopantothenoyl-L-cysteine  (cytosol)
   Genes: bin8_IDBA_re-assembly_contigs.fa_assembly.RAST.CDS.243_mRNA and bin8_IDBA_re-assembly_contigs.fa_assembly.RAST.CDS.243

8. ATP:pantothenate 4'-phosphotransferase, EC 2.7.1.34, 2.7.1.33
   ATP + Pantetheine → ADP + H+ + Phosphopantetheine  (cytosol)
   Genes: bin8_IDBA_re-assembly_contigs.fa_assembly.RAST.CDS.243_mRNA and bin8_IDBA_re-assembly_contigs.fa_assembly.RAST.CDS.243

9. 2,3-Dihydroxy-3-methylbutanoate:NADP+ oxidoreductase (isomerizing), EC 1.1.1.86
   NADPH + H+ + ALCTT → NADP + 2,3-Dihydroxy-isovalerate  (cytosol)

10. 2,3-Dihydroxy-3-methylbutanoate hydro-lyase, EC 4.2.1.9
   2,3-Dihydroxy-isovalerate → H2O + 3-Methyl-2-oxobutanoate  (cytosol)
   Genes: bin8_IDBA_re-assembly_contigs.fa_assembly.RAST.CDS.2164_mRNA and bin8_IDBA_re-assembly_contigs.fa_assembly.RAST.CDS.1833 and bin8_IDBA_re-assembly_contigs.fa_assembly.RAST.CDS.1833_mRNA and bin8_IDBA_re-assembly_contigs.fa_assembly.RAST.CDS.2164

Subsystem: Pantothenate and CoA biosynthesis